A KEGG organism pathway
Organism: Paenibacillus sp. FSL P4-0081 (Prokaryotes > Bacteria > Bacilli > Paenibacillus)
Projected from a reference pathway through KEGG orthologs, so not all of it need apply to this organism.

Reactions:
L-Tyrosine <=> 3-(4-Hydroxyphenyl)pyruvate. L-Tyrosine + 2-Oxoglutarate <=> 3-(4-Hydroxyphenyl)pyruvate + L-Glutamate (R00734, EC 2.6.1.9). Catalysed by histidinol-phosphate aminotransferase: P40081_23635.
Prephenate => 3-(4-Hydroxyphenyl)pyruvate. Prephenate + NAD+ <=> 3-(4-Hydroxyphenyl)pyruvate + CO2 + NADH + H+ (R01728, EC 1.3.1.12). Catalysed by prephenate dehydrogenase: P40081_23630.

This pathway is Novobiocin biosynthesis - Paenibacillus sp. FSL P4-0081.
KEGG pathway paen00401
Class: Metabolism > Biosynthesis of other secondary metabolites
